IAI1 (PaulineGHG/aucomana): phenylacetate degradation I (aerobic)
Organism: an organism or community that the file does not name
9 reactions and 14 genes.

1. phenylacetyl-CoA ligase (RXN-10819)
   phenylacetate + ATP + CoA => phenylacetyl-CoA + AMP + diphosphate  (cytosol)
   Genes: ECIAI1_1398

2. putative multicomponent oxygenase/reductase (RXN0-2042)
   phenylacetyl-CoA + dioxygen + NADPH + H+ => 2-(1,2-epoxy-1,2-dihydrophenyl)acetyl-CoA + NADP+ + H2O  (cytosol)
   Genes: (ECIAI1_1392) or (ECIAI1_1391) or (ECIAI1_1389) or (ECIAI1_1388) or (ECIAI1_1390)

3. acyl-CoA hydratase (RXN0-6510)
   2-(1,2-epoxy-1,2-dihydrophenyl)acetyl-CoA <=> 2-oxepin-2(3H)-ylideneacetyl-CoA  (cytosol)
   Genes: ECIAI1_1394

4. fused aldehyde dehydrogenase; enoyl-CoA hydratase (RXNMETA-12671)
   2-oxepin-2(3H)-ylideneacetyl-CoA + H2O => 3-oxo-5,6-didehydrosuberyl-CoA semialdehyde  (cytosol)
   Genes: ECIAI1_1387

5. fused aldehyde dehydrogenase; enoyl-CoA hydratase (RXNMETA-12672)
   3-oxo-5,6-didehydrosuberyl-CoA semialdehyde + NADP+ + H2O => 3-oxo-5,6-didehydrosuberyl-CoA + NADPH + 2 H+  (cytosol)
   Genes: ECIAI1_1387

6. subunit of the phenylacetly-CoA oxygenase/reductase (RXN0-6512)
   3-oxo-5,6-didehydrosuberyl-CoA + CoA => trans-2,3-dehydroadipyl-coA + acetyl-CoA  (cytosol)
   Genes: ECIAI1_1392

7. enoyl-CoA hydratase-isomerase (RXN-2425)
   (3S)-hydroxyadipyl-CoA <=> trans-2,3-dehydroadipyl-coA + H2O  (cytosol)
   Genes: (ECIAI1_2418) or (ECIAI1_4039) or (ECIAI1_1394) or (ECIAI1_1393)

8. putative 3-hydroxyacyl-CoA dehydrogenase (RXN0-2044)
   (3S)-hydroxyadipyl-CoA + NAD+ <=> H+ + 3-oxoadipyl-CoA + NADH  (cytosol)
   Genes: (ECIAI1_2418) or (ECIAI1_4039) or (ECIAI1_1395) or (ECIAI1_1488)

9. subunit of the phenylacetly-CoA oxygenase/reductase (RXN-3641)
   3-oxoadipyl-CoA + CoA => succinyl-CoA + acetyl-CoA  (cytosol)
   Genes: (ECIAI1_1392) or (ECIAI1_1397)

Genes: ECIAI1_1398, ECIAI1_2418, ECIAI1_4039, ECIAI1_1394, ECIAI1_1393, ECIAI1_1392, ECIAI1_1397, ECIAI1_1391, ECIAI1_1389, ECIAI1_1388, ECIAI1_1390, ECIAI1_1395, ECIAI1_1488, ECIAI1_1387